model1 (rafaefarrukh/BSc_Thesis): Murein Recycling
Organism: an organism or community that the file does not name
27 reactions and 17 genes.
The model file names no subsystems; reactions are grouped by the subsystem or pathway that their identifiers have in BiGG, VMH, KEGG or MetaCyc, so a group may be only a fragment of its pathway.

reaction | equation | compartment | EC | gene rule | PMID
L-alanyl-gamma-L-glutamate peptidase | L-alanine-L-glutamate + H2O => L-Alanine + L-Glutamate | cytosol | 3.4.13.18 | MPDKNC_03462 | -
Murein D,D-endopeptidase (murein3px4p) (periplasm) | H2O + Two disacharide linked murein units, tripeptide crosslinked tetrapeptide (A2pm->D-ala) (middle of chain) => Two linked disacharide tetrapeptide and tripeptide murein units (uncrosslinked, middle of chain) | periplasm | - | MPDKNC_00236 or MPDKNC_02296 or MPDKNC_02756 | -
Murein lytic transglycosylase (murein4p3p) (periplasm) | Two linked disacharide tetrapeptide and tripeptide murein units (uncrosslinked, middle of chain) => N-Acetyl-D-glucosamine(anhydrous)N-Acetylmuramyl-tripeptide + N-Acetyl-D-glucosamine(anhydrous)N-Acetylmuramyl-tetrapeptide | periplasm | - | MPDKNC_01739 | -
N-Acetyl-D-glucosamine(anhydrous)N-Acetylmuramyl-tripeptide amidase (periplasm) | N-Acetyl-D-glucosamine(anhydrous)N-Acetylmuramyl-tripeptide + H2O => L-alanine-D-glutamate-meso-2,6-diaminoheptanedioate + N-Acetyl-D-glucosamine(anhydrous)N-Acetylmuramic acid | periplasm | - | MPDKNC_04228 | -
Tripeptide (LalaDgluMdap) transport via ABC system (periplasm) | L-alanine-D-glutamate-meso-2,6-diaminoheptanedioate [periplasm] + ATP [cytosol] + H2O [cytosol] => L-alanine-D-glutamate-meso-2,6-diaminoheptanedioate [cytosol] + ADP [cytosol] + H+ [cytosol] + Phosphate [cytosol] | several | - | MPDKNC_01048 or MPDKNC_02297 or (MPDKNC_03763 and MPDKNC_03968) | -
UDP-N-acetylmuramate:L-alanyl-gamma-D-glutamyl-meso-diaminopimelate ligase | L-alanine-D-glutamate-meso-2,6-diaminoheptanedioate + ATP + UDP-N-acetylmuramate => ADP + H+ + Phosphate + UDP-N-acetylmuramoyl-L-alanyl-D-gamma-glutamyl-meso-2,6-diaminopimelate | cytosol | - | - | -
GlcNAc-anhMurNAc transport in via proton symport (periplasm) | N-Acetyl-D-glucosamine(anhydrous)N-Acetylmuramic acid [periplasm] + H+ [periplasm] => N-Acetyl-D-glucosamine(anhydrous)N-Acetylmuramic acid [cytosol] + H+ [cytosol] | several | - | - | -
N-Acetyl-D-glucosamine(anhydrous)N-Acetylmuramyl beta -1,4-N-acetylglucosaminidase | N-Acetyl-D-glucosamine(anhydrous)N-Acetylmuramic acid + H2O => N-Acetyl-D-glucosamine + 1,6-anhydrous-N-Acetylmuramate | cytosol | - | - | -
N-acetylglucosamine kinase | N-Acetyl-D-glucosamine + ATP => N-Acetyl-D-glucosamine 6-phosphate + ADP + H+ | cytosol | 2.7.1.59 | MPDKNC_00885 or MPDKNC_01414 | -
1,6-anhydrous-N-Acetylmuramate kinase | 1,6-anhydrous-N-Acetylmuramate + ATP + H2O => N-acetylmuramate 6-phosphate + ADP + H+ | cytosol | - | MPDKNC_01413 | -
N-Acetyl-D-glucosamine(anhydrous)N-Acetylmuramyl-tetrapeptide amidase (periplasm) | N-Acetyl-D-glucosamine(anhydrous)N-Acetylmuramyl-tetrapeptide + H2O => L-alanine-D-glutamate-meso-2,6-diaminoheptanedioate-D-alanine + N-Acetyl-D-glucosamine(anhydrous)N-Acetylmuramic acid | periplasm | - | MPDKNC_04228 | -
Tetrapeptide (LalaDgluMdapDala) transport via ABC system (periplasm) | L-alanine-D-glutamate-meso-2,6-diaminoheptanedioate-D-alanine [periplasm] + ATP [cytosol] + H2O [cytosol] => L-alanine-D-glutamate-meso-2,6-diaminoheptanedioate-D-alanine [cytosol] + ADP [cytosol] + H+ [cytosol] + Phosphate [cytosol] | several | - | MPDKNC_01048 or MPDKNC_02297 or (MPDKNC_03763 and MPDKNC_03968) | -
Tetrapeptide L,D-carboxypeptidase | L-alanine-D-glutamate-meso-2,6-diaminoheptanedioate-D-alanine + H2O => L-alanine-D-glutamate-meso-2,6-diaminoheptanedioate + D-Alanine | cytosol | - | MPDKNC_01265 or MPDKNC_02294 | -
GlcNAc-anhMurNAc tetrapeptide transport in via proton symport (periplasm) | N-Acetyl-D-glucosamine(anhydrous)N-Acetylmuramyl-tetrapeptide [periplasm] + H+ [periplasm] => N-Acetyl-D-glucosamine(anhydrous)N-Acetylmuramyl-tetrapeptide [cytosol] + H+ [cytosol] | several | - | - | -
N-Acetyl-D-glucosamine(anhydrous)N-Acetylmuramyl-tetrapeptide L,D-carboxypeptidase | N-Acetyl-D-glucosamine(anhydrous)N-Acetylmuramyl-tetrapeptide + H2O => D-Alanine + N-Acetyl-D-glucosamine(anhydrous)N-Acetylmuramyl-tripeptide | cytosol | - | MPDKNC_01265 or MPDKNC_02294 | -
N-Acetyl-D-glucosamine(anhydrous)N-Acetylmuramyl-tripeptide beta -1,4-N-acetylglucosaminidase | N-Acetyl-D-glucosamine(anhydrous)N-Acetylmuramyl-tripeptide + H2O => N-Acetyl-D-glucosamine + 1,6-anhydrous-N-Acetylmuramyl-tripeptide | cytosol | - | - | -
Anhydrous-N-Acetylmuramyl-tripeptide amidase | 1,6-anhydrous-N-Acetylmuramyl-tripeptide + H2O => L-alanine-D-glutamate-meso-2,6-diaminoheptanedioate + 1,6-anhydrous-N-Acetylmuramate | cytosol | - | MPDKNC_04228 | -
N-Acetyl-D-glucosamine(anhydrous)N-Acetylmuramyl-tetrapeptide beta -1,4-N-acetylglucosaminidase | N-Acetyl-D-glucosamine(anhydrous)N-Acetylmuramyl-tetrapeptide + H2O => N-Acetyl-D-glucosamine + 1,6-anhydrous-N-Acetylmuramyl-tetrapeptide | cytosol | - | - | -
Anhydrous-N-Acetylmuramyl-tetrapeptide amidase | 1,6-anhydrous-N-Acetylmuramyl-tetrapeptide + H2O => L-alanine-D-glutamate-meso-2,6-diaminoheptanedioate-D-alanine + 1,6-anhydrous-N-Acetylmuramate | cytosol | - | MPDKNC_04228 | -
Murein D,D-endopeptidase (murein5px4p) (periplasm) | H2O + Two disacharide linked murein units, pentapeptide crosslinked tetrapeptide (A2pm->D-ala) (middle of chain) => Two linked disacharide pentapeptide and tetrapeptide murein units (uncrosslinked, middle of chain) | periplasm | - | MPDKNC_00236 or MPDKNC_02296 or MPDKNC_02756 | -
Murein D,D-endopeptidase (murein4px4px4p) (periplasm) | H2O + Three disacharide linked murein units (tetrapeptide crosslinked tetrapeptide (A2pm->D-ala) & tetrapeptide corsslinked tetrapeptide (A2pm->D-ala)) (middle of chain) => Three disacharide linked murein units (tetrapeptide crosslinked tetrapeptide (A2pm->D-ala), one uncrosslinked tetrapaptide) (middle of chain) | periplasm | - | MPDKNC_00236 or MPDKNC_02296 or MPDKNC_02756 | -
Murein lytic transglycosylase (murein4px4p4p) (periplasm) | Three disacharide linked murein units (tetrapeptide crosslinked tetrapeptide (A2pm->D-ala), one uncrosslinked tetrapaptide) (middle of chain) => N-Acetyl-D-glucosamine(anhydrous)N-Acetylmuramyl-tetrapeptide + Two disacharide linked murein units, tetrapeptide corsslinked tetrapeptide (A2pm->D-ala) (middle of chain) | periplasm | - | MPDKNC_01739 | -
Murein D,D-endopeptidase (murein4px4p) (periplasm) | H2O + Two disacharide linked murein units, tetrapeptide corsslinked tetrapeptide (A2pm->D-ala) (middle of chain) => Two linked disacharide tetrapeptide murein units (uncrosslinked, middle of chain) | periplasm | - | MPDKNC_00236 or MPDKNC_02296 or MPDKNC_02756 | -
Murein lytic transglycosylase (murein4p4p) (periplasm) | Two linked disacharide tetrapeptide murein units (uncrosslinked, middle of chain) => 2 N-Acetyl-D-glucosamine(anhydrous)N-Acetylmuramyl-tetrapeptide | periplasm | - | MPDKNC_01739 | -
Murein L,D-endopeptidase (murein3px3p) (periplasm) | H2O + Two disacharide linked murein units, tripeptide crosslinked tripeptide (A2pm->A2pm) (middle of chain) => Two linked disacharide tripeptide murein units (uncrosslinked, middle of chain) | periplasm | - | MPDKNC_03242 or MPDKNC_04440 | -
Murein lytic transglycosylase (murein3p3p) (periplasm) | Two linked disacharide tripeptide murein units (uncrosslinked, middle of chain) => 2 N-Acetyl-D-glucosamine(anhydrous)N-Acetylmuramyl-tripeptide | periplasm | - | MPDKNC_01739 | -
Murein L,D-endopeptidase (murein5px3p) (periplasm) | H2O + Two disacharide linked murein units, pentapeptide corsslinked tripeptide (A2pm->A2pm) (middle of chain) => Two linked disacharide pentapeptide and tripeptide murein units (uncrosslinked, middle of chain) | periplasm | - | MPDKNC_03242 or MPDKNC_04440 | -

Genes: MPDKNC_01048, MPDKNC_02297, MPDKNC_03763, MPDKNC_03968, MPDKNC_01265, MPDKNC_02294, MPDKNC_00885, MPDKNC_01414, MPDKNC_04228, MPDKNC_01413, MPDKNC_03462, MPDKNC_00236, MPDKNC_02296, MPDKNC_02756, MPDKNC_03242, MPDKNC_04440, MPDKNC_01739